Ubiquinone and other terpenoid-quinone biosynthesis in Escherichia coli P0304799 3
Subsystem of AGORA2 Escherichia coli P0304799 3, a genome-scale metabolic model of Escherichia coli P0304799 3, version 2.01. It holds 28 reactions and 19 genes.

- 2-Octaprenyl-3-methyl-6-methoxy-1,4-benzoquinone + NADPH + O2 → H2O + NADP+ + 2-Octaprenyl-3-methyl-5-hydroxy-6-methoxy-1,4-benzoquinone in the cytosol. oxidoreductase (EC 1.14.13.-), encoded by 1125651.3.1160_16.peg or 1125651.3.144_16.peg.
- S-Adenosyl-L-methionine + 2-Octaprenyl-3-methyl-5-hydroxy-6-methoxy-1,4-benzoquinone ⇌ S-Adenosyl-L-homocysteine + Ubiquinone-8 in the cytosol. 3-demethylubiquinone-9 3-o-methyltransferase (EC 2.1.1.64), encoded by 1125651.3.2900_11.peg or 1125651.3.2900_11.peg.
- S-Adenosyl-L-homocysteine + Menaquinol 7 + NADP+ → 2-Demethylmenaquinone 7 + S-Adenosyl-L-methionine + NADPH in the cytosol. S-adenosylmethione,2-demthylmenaquinone methyltransferase (menaquinone 7), no gene assigned.
- 2-Demethylmenaquinone 7 + CO2 + NADH + Diphosphate → 1,4-Dihydroxy-2-naphthoate + all-trans-Heptaprenyl diphosphate + NAD+ in the cytosol. 1,4-dihydroxy-2-naphthoate polyprenyltransferase (EC 2.5.1.74), no gene assigned.
- 1,4-Dihydroxy-2-naphthoate + all-trans-Octaprenyl diphosphate → 2-Demethylmenaquinone 8 + CO2 + H+ + Diphosphate in the cytosol. 1,4-dihydroxy-2-naphthoate octaprenyltransferase, encoded by 1125651.3.4775.peg.
- 2-Demethylmenaquinone 8 + S-Adenosyl-L-methionine ⇌ S-Adenosyl-L-homocysteine + H+ + Menaquinone 8 in the cytosol. S-adenosylmethione:2-demthylmenaquinone methyltransferase (menaquinone 8), encoded by 1125651.3.4672.peg.
- 1,4-Dihydroxy-2-naphthoate + H+ + all-trans-Octaprenyl diphosphate → 2-Demethylmenaquinol 8 + CO2 + Diphosphate in the cytosol. 1,4-dihydroxy-2-naphthoate octaprenyltransferase (EC 2.5.1.74), no gene assigned.
- 2-Demethylmenaquinol 8 + S-Adenosyl-L-methionine → S-Adenosyl-L-homocysteine + H+ + Menaquinol 8 in the cytosol. S-adenosylmethione:2-demthylmenaquinole methyltransferase (menaquinone 8) (EC 2.1.1.163), no gene assigned.
- 2-Octaprenyl-3-methyl-5-hydroxy-6-methoxy-1,4-benzoquinol + S-Adenosyl-L-methionine → S-Adenosyl-L-homocysteine + H+ + Ubiquinol-8 in the cytosol. 3-Dimethylubiquinonol 3-methyltransferase (EC 2.1.1.64), no gene assigned.
- 2-Octaprenyl-6-hydroxyphenol + S-Adenosyl-L-methionine → 2-Octaprenyl-6-methoxyphenol + S-Adenosyl-L-homocysteine + H+ in the cytosol. 2-octaprenyl-6-hydroxyphenol methylase (EC 2.1.1.222, 2.1.1.64), encoded by 1125651.3.2900_11.peg or 1125651.3.2900_11.peg.
- 2-Octaprenyl-6-methoxyphenol + O2 → 2-Octaprenyl-6-methoxy-1,4-benzoquinone + H2O in the cytosol. 2-octaprenyl-6-methoxyphenol hydroxylase (EC 1.14.13.-), encoded by 1125651.3.3575.peg.
- 2-Octaprenyl-6-methoxyphenol + 2 ATP + 3 H2O + NAD+ → 2-Octaprenyl-6-methoxy-1,4-benzoquinol + 2 ADP + 3 H+ + NADH + 2 phosphate in the cytosol. 2-octaprenyl-6-methoxyphenol hydroxylase (anaerobic) (EC 1.14.13.-), no gene assigned.
- 2-Octaprenyl-6-methoxy-1,4-benzoquinol + S-Adenosyl-L-methionine → 2-Octaprenyl-3-methyl-6-methoxy- 1,4-benzoquinol + S-Adenosyl-L-homocysteine + H+ in the cytosol. 2-Octaprenyl-6-methoxy-benzoquinol methylase (EC 2.1.1.201), no gene assigned.
- 2-Octaprenyl-3-methyl-6-methoxy- 1,4-benzoquinol + 2 ATP + 3 H2O + NAD+ → 2-Octaprenyl-3-methyl-5-hydroxy-6-methoxy-1,4-benzoquinol + 2 ADP + 3 H+ + NADH + 2 phosphate in the cytosol. 2-Octaprenyl-3-methyl-6-methoxy-1,4-benzoquinol hydroxylase (anaerobic) (EC 1.14.13.-), no gene assigned.
- chorismate → 4-hydroxybenzoate + Pyruvate in the cytosol. Chorismate pyruvate lyase (EC 4.1.3.40), encoded by 1125651.3.4891_1.peg.
- 4-hydroxybenzoate + all-trans-Octaprenyl diphosphate → 3-Octaprenyl-4-hydroxybenzoate + Diphosphate in the cytosol. Hydroxybenzoate octaprenyltransferase (EC 2.5.1.39), encoded by 1125651.3.4892_4.peg.
- 3-Octaprenyl-4-hydroxybenzoate + H+ → 2-Octaprenylphenol + CO2 in the cytosol. Octaprenyl-hydroxybenzoate decarboxylase (EC 4.1.1.-), encoded by 1125651.3.4680_6.peg or 1125651.3.4681_6.peg.
- 2-Octaprenylphenol + H+ + NADPH + O2 → 2-Octaprenyl-6-hydroxyphenol + H2O + NADP+ in the cytosol. R04987 (EC 1.14.13.-), encoded by 1125651.3.3574.peg.
- 2-Octaprenylphenol + 2 ATP + 3 H2O + NAD+ → 2-Octaprenyl-6-hydroxyphenol + 2 ADP + 3 H+ + NADH + 2 phosphate in the cytosol. 2-Octaprenylphenol hydroxylase (anaerobic), no gene assigned.
- 2-Oxoglutarate + H+ + Isochorismate ⇌ 2-Succinyl-6-hydroxy-2,4-cyclohexadiene-1-carboxylate + CO2 + Pyruvate in the cytosol. 2 succinyl 6 hydroxy 2 4 cyclohexadiene 1 carboxylate synthase (EC 4.2.99.20, 2.2.1.9), no gene assigned.
- 2-Succinyl-6-hydroxy-2,4-cyclohexadiene-1-carboxylate → H2O + o-Succinylbenzoate in the cytosol. O-succinylbenzoate-CoA synthase (EC 4.2.1.-), encoded by 1125651.3.2928.peg.
- ATP + CoA + o-Succinylbenzoate → AMP + Diphosphate + O-Succinylbenzoyl-CoA in the cytosol. o-succinylbenzoate-CoA ligase (EC 6.2.1.26), encoded by 1125651.3.2927.peg.
- H+ + O-Succinylbenzoyl-CoA → 1,4-Dihydroxy-2-naphthoyl-CoA + H2O in the cytosol. 1,4-dihydroxy-2-naphthoyl-CoA synthase, encoded by ECP03047993_RS15745.
- 1,4-Dihydroxy-2-naphthoyl-CoA + H2O → CoA + 1,4-Dihydroxy-2-naphthoate + H+ in the cytosol. 1,4-dihydroxy-2-naphthoyl-CoA hydrolase, encoded by 1125651.3.2348.peg.
- O-Succinylbenzoyl-CoA → CoA + 1,4-Dihydroxy-2-naphthoate in the cytosol. naphthoate synthase (EC 4.1.3.36), encoded by 1125651.3.2929.peg.
- chorismate ⇌ Isochorismate in the cytosol. isochorismate synthase (EC 5.4.99.6), encoded by 1125651.3.2932.peg.
- 2-Oxoglutarate + H+ + Isochorismate → 2-Succinyl-5-enolpyruvyl-6-hydroxy-3-cyclohexene-1-carboxylate + CO2 in the cytosol. 2-succinyl-5-enolpyruvyl-6-hydroxy-3-cyclohexene-1-carboxylic-acid synthase (EC 2.2.1.9), encoded by 1125651.3.2931.peg.
- 2-Succinyl-5-enolpyruvyl-6-hydroxy-3-cyclohexene-1-carboxylate → 2-Succinyl-6-hydroxy-2,4-cyclohexadiene-1-carboxylate + Pyruvate in the cytosol. 2-succinyl-6-hydroxy-2,4-cyclohexadiene-1-carboxylate synthase (EC 4.2.99.20), encoded by 1125651.3.2930.peg.